One subsystem of Gut microbiome atlas model msp_0389, a genome-scale metabolic model of Faecalibacterium prausnitzii 4 (metagenomic species pangenome msp_0389): 11 reactions.
The model file names no subsystems; reactions are grouped by the subsystem or pathway that their identifiers have in BiGG, VMH, KEGG or MetaCyc, so a group may be only a fragment of its pathway.

1. sn-Glycero-3-phosphocholine glycerophosphohydrolase, EC 3.1.4.2, 3.1.4.46
   H2O + Glycerophosphocholine → Glycerol-3-phosphate + Choline  (cytosol)

2. sn-Glycerol-3-phosphate:(acceptor) 2-oxidoreductase, EC 1.1.99.5
   FAD + Glycerol-3-phosphate ⇌ Glycerone-phosphate + FADH2  (cytosol)

3. sn-Glycerol-3-phosphate:NAD+ 2-oxidoreductase, EC 1.1.1.8, 1.1.1.94, 1.1.1.261
   NADH + H+ + Glycerone-phosphate → NAD + Glycerol-3-phosphate  (cytosol)

4. CDPdiacylglycerol:sn-glycerol-3-phosphate 3-phosphatidyltransferase, EC 2.7.8.5
   Glycerol-3-phosphate + CDP-diacylglycerol → CMP + Phosphatidylglycerophosphate  (cytosol)

5. Phosphatidylglycerophosphate phosphohydrolase, EC 3.1.3.27
   H2O + Phosphatidylglycerophosphate → Phosphate + H+ + Phosphatidylglycerol  (cytosol)

6. rxn06081, EC 2.7.8.-
   CDP-diacylglycerol + Phosphatidylglycerol → CMP + Cardiolipin  (cytosol)

7. cardiolipin synthase, EC 2.7.8.-
   2 Phosphatidylglycerol ⇌ Glycerol + Cardiolipin  (cytosol)

8. sn-Glycero-3-phosphoethanolamine glycerophosphohydrolase, EC 3.1.4.2, 3.1.4.46
   H2O + Glycerophosphoethanolamine → Glycerol-3-phosphate + Aminoethanol  (cytosol)

9. CTP:choline-phosphate cytidylyltransferase, EC 2.7.7.15
   CTP + Phosphocholine ⇌ PPi + CDPcholine  (cytosol)

10. CTP:phosphatidate cytidyltransferase, EC 2.7.7.41
   CTP + 1,2-diacyl-sn-glycerol 3-phosphate ⇌ PPi + CDP-diacylglycerol  (cytosol)

11. Phsophatidyl-L-serine carboxy-lyase, EC 4.1.1.65
   H+ + ps_BS → CO2 + Phosphatidylethanolamine  (cytosol)

Subsystem: Glycerophospholipid metabolism